One subsystem of Marvinbryantia_formatexigens_I_52_DSM_14469 (opencobra/cobratoolbox), a genome-scale metabolic model of Marvinbryantia formatexigens: 3 reactions and 2 genes.

1. adenine phosphoribosyltransferase, EC 2.4.2.7, 2.4.2.8
   Adenine + 5-Phospho-alpha-D-ribose 1-diphosphate → AMP + Diphosphate  (cytosol)
   Genes: 478749.5.peg.991

2. guanine phosphoribosyltransferase, EC 2.4.2.22, 2.4.2.7, 2.4.2.8
   5-Phospho-alpha-D-ribose 1-diphosphate + Guanine → Diphosphate + GMP  (cytosol)
   Genes: 478749.5.peg.2097

3. hypoxanthine phosphoribosyltransferase (Hypoxanthine), EC 2.4.2.8
   5-Phospho-alpha-D-ribose 1-diphosphate + Hypoxanthine → Diphosphate + IMP  (cytosol)
   Genes: 478749.5.peg.2097

Subsystem: Nucleotide salvage pathway